Pentose phosphate pathway in Geobacillus sp. GHH01
Subsystem of Path2Models BMID000000142186, a genome-scale metabolic model of Geobacillus sp. GHH01. It holds 24 reactions and 23 genes.
The model assigns no subsystems; reactions are grouped by the KEGG pathway of their KEGG reaction, so a group may be only a fragment of its pathway. Arrows are two-way because the pipeline did not curate directions.

1. D-fructose-1,6-bisphosphate D-glyceraldehyde-3-phosphate-lyase (glycerone-phosphate-forming) (MNXR2184_i), EC 4.1.2.13
   D-fructofuranose 1,6-bisphosphate(4-) ⇌ D-glyceraldehyde 3-phosphate + glycerone phosphate  (intracellular)
   Genes: GHH_c34820
   KEGG R01068, R01070

2. 2-dehydro-3-deoxy-D-gluconate-6-phosphate D-glyceraldehyde-3-phosphate-lyase (MNXR1488_i), EC 4.1.2.-, 4.1.2.14
   pyruvate + D-glyceraldehyde 3-phosphate ⇌ 2-dehydro-3-deoxy-6-phosphonato-D-gluconate(3-)  (intracellular)
   Genes: GHH_c19330
   KEGG R05605

3. ATP:2-dehydro-3-deoxy-D-gluconate 6-phosphotransferase (MNXR1485_i), EC 2.7.1.45
   H(+) + 2-dehydro-3-deoxy-6-phosphonato-D-gluconate(3-) + ADP ⇌ ATP + 2-dehydro-3-deoxy-D-gluconate  (intracellular)
   Genes: GHH_c19340
   KEGG R01541

4. 2-deoxy-D-ribose-5-phosphate acetaldehyde-lyase (D-glyceraldehyde-3-phosphate-forming) (MNXR1794_i), EC 4.1.2.4
   D-glyceraldehyde 3-phosphate + acetaldehyde ⇌ 2-deoxy-D-ribofuranose 5-phosphate(2-)  (intracellular)
   Genes: GHH_c25740
   KEGG R01066

5. R02750 (MNXR34453_i), EC 2.7.1.15
   H(+) + 2-deoxy-D-ribofuranose 5-phosphate(2-) + ADP ⇌ ATP + Deoxyribose  (intracellular)
   Genes: GHH_c33180
   KEGG R02750

6. 2-deoxy-D-ribose 1-phosphate 1,5-phosphomutase (MNXR4396_i), EC 5.4.2.7
   2-deoxy-alpha-D-ribose 1-phosphate(2-) ⇌ 2-deoxy-D-ribofuranose 5-phosphate(2-)  (intracellular)
   Genes: GHH_c24010
   KEGG R02749

7. Sedoheptulose-7-phosphate:D-glyceraldehyde-3-phosphate glycolaldehyde transferase (MNXR56324_i), EC 2.2.1.1
   sedoheptulose 7-phosphate(2-) + D-glyceraldehyde 3-phosphate ⇌ D-xylulose 5-phosphate(2-) + D-ribose 5-phosphate  (intracellular)
   Genes: GHH_c12560
   KEGG R01641

8. ATP:D-ribose-5-phosphate diphosphotransferase (MNXR55861_i), EC 2.7.6.1
   H(+) + AMP + 5-phosphoribosyl diphosphate ⇌ ATP + D-ribose 5-phosphate  (intracellular)
   Genes: GHH_c00530
   KEGG R01049

9. D-Ribose 1,5-phosphomutase (MNXR55844_i), EC 5.4.2.2, 5.4.2.7
   alpha-D-ribose 1-phosphate(2-) ⇌ D-ribose 5-phosphate  (intracellular)
   Genes: GHH_c24010 or GHH_c03840 or GHH_c05500
   KEGG R01057

10. ATP:D-ribose 5-phosphotransferase (MNXR57089_i), EC 2.7.1.15
   H(+) + ADP + D-ribose 5-phosphate ⇌ ATP + beta-D-ribose  (intracellular)
   Genes: GHH_c33180
   KEGG R01051

11. D-ribose-5-phosphate aldose-ketose-isomerase (MNXR55894_i), EC 5.3.1.20, 5.3.1.6
   D-ribulose 5-phosphate(2-) ⇌ D-ribose 5-phosphate  (intracellular)
   Genes: GHH_c34650
   KEGG R01056

12. D-Ribulose-5-phosphate 3-epimerase (MNXR4653_i), EC 5.1.3.1
   D-xylulose 5-phosphate(2-) ⇌ D-ribulose 5-phosphate(2-)  (intracellular)
   Genes: GHH_c11040
   KEGG R01529

13. 6-phospho-D-gluconate:NADP+ 2-oxidoreductase (decarboxylating) (MNXR2793_i), EC 1.1.1.-, 1.1.1.44
   CO(2) + D-ribulose 5-phosphate(2-) + NADPH ⇌ 6-phosphonatooxy-D-gluconate + NADP(+)  (intracellular)
   Genes: GHH_c21320 or GHH_c24290
   KEGG R01528

14. ATP:D-Gluconate 6-phosphotransferase (MNXR2794_i), EC 2.7.1.12
   H(+) + 6-phosphonatooxy-D-gluconate + ADP ⇌ ATP + D-gluconate  (intracellular)
   Genes: GHH_c20040
   KEGG R01737

15. D-glucose-6-phosphate:NADP+ 1-oxidoreductase (MNXR2456_i), EC 1.1.1.49
   H(+) + 6-O-phosphono-D-glucono-1,5-lactone + NADPH ⇌ NADP(+) + beta-D-glucose 6-phosphate(2-)  (intracellular)
   Genes: GHH_c21330 or GHH_c24210
   KEGG R00835, R02736

16. alpha-D-Glucose 6-phosphate ketol-isomerase (MNXR6501_i), EC 5.1.3.15, 5.3.1.9
   alpha-D-glucose 6-phosphate(2-) ⇌ beta-D-glucose 6-phosphate(2-)  (intracellular)
   Genes: GHH_c30060
   KEGG R02739

17. D-arabino-hex-3-ulose-6-phosphate formaldehyde-lyase (D-ribulose-5-phosphate-forming) (MNXR5933_i), EC 4.1.2.-, 4.1.2.43
   D-ribulose 5-phosphate(2-) + formaldehyde ⇌ D-arabino-hex-3-ulose 6-phosphate(2-)  (intracellular)
   Genes: GHH_c21400
   KEGG R05338

18. D-arabino-hex-3-ulose-6-phosphate isomerase (MNXR36673_i), EC 5.3.1.27
   beta-D-fructofuranose 6-phosphate(2-) ⇌ D-arabino-hex-3-ulose 6-phosphate(2-)  (intracellular)
   Genes: GHH_c21390
   KEGG R05339, R09780

19. D-Fructose 6-phosphate:D-glyceraldehyde-3-phosphate glycolaldehyde transferase (MNXR35646_i), EC 2.2.1.1
   D-xylulose 5-phosphate(2-) + D-erythrose 4-phosphate(2-) ⇌ D-glyceraldehyde 3-phosphate + beta-D-fructofuranose 6-phosphate(2-)  (intracellular)
   Genes: GHH_c12560
   KEGG R01067, R01830

20. sedoheptulose-7-phosphate:D-glyceraldehyde-3-phosphate glyceronetransferase (MNXR35645_i), EC 2.2.1.2
   D-erythrose 4-phosphate(2-) + beta-D-fructofuranose 6-phosphate(2-) ⇌ sedoheptulose 7-phosphate(2-) + D-glyceraldehyde 3-phosphate  (intracellular)
   Genes: GHH_c34810
   KEGG R01827, R08575

21. ATP:D-fructose-6-phosphate 1-phosphotransferase (MNXR39694_i), EC 2.7.1.11
   H(+) + D-fructofuranose 1,6-bisphosphate(4-) + ADP ⇌ ATP + beta-D-fructofuranose 6-phosphate(2-)  (intracellular)
   Genes: GHH_c28210 or GHH_c34790
   KEGG R00756, R04779

22. D-Fructose-1,6-bisphosphate 1-phosphohydrolase (MNXR39683_i), EC 3.1.3.11
   H2O + D-fructofuranose 1,6-bisphosphate(4-) ⇌ beta-D-fructofuranose 6-phosphate(2-) + phosphate  (intracellular)
   Genes: GHH_c34790 or GHH_c28210
   KEGG R00762, R04780

23. alpha-D-Glucose 6-phosphate ketol-isomerase (MNXR35757_i), EC 5.3.1.9
   beta-D-fructofuranose 6-phosphate(2-) ⇌ alpha-D-glucose 6-phosphate(2-)  (intracellular)
   Genes: GHH_c30060
   KEGG R02740

24. ADP:D-fructose-6-phosphate 1-phosphotransferase (MNXR39702_i), EC 2.7.1.146
   H(+) + AMP + D-fructofuranose 1,6-bisphosphate(4-) ⇌ ADP + beta-D-fructofuranose 6-phosphate(2-)  (intracellular)
   Genes: GHH_c28210 or GHH_c34790
   KEGG R05805, R09084

Genes: GHH_c34820, GHH_c28210, GHH_c34790, GHH_c30060, GHH_c19330, GHH_c33180, GHH_c24010, GHH_c25740, GHH_c00530, GHH_c03840, GHH_c05500, GHH_c12560, GHH_c34650, GHH_c11040, GHH_c21320, GHH_c24290, GHH_c21330, GHH_c24210, GHH_c19340, GHH_c20040, GHH_c34810, GHH_c21400, GHH_c21390